One subsystem of EMBL GEMs Pseudomonas stutzeri CGMCC 1 1803, a genome-scale metabolic model of Pseudomonas stutzeri CGMCC 1 1803: 5 reactions.
The model file names no subsystems; reactions are grouped by the subsystem or pathway that their identifiers have in BiGG, VMH, KEGG or MetaCyc, so a group may be only a fragment of its pathway.

reaction | equation | compartment | EC | gene rule | PMID
FAO10 | ATP + 9 CoA + 7 FAD + 8 H2O + 8 NAD+ + Octadecenoate (n-C18:1) → 9 Acetyl-CoA + AMP + 7 FADH2 + 8 H+ + 8 NADH + Diphosphate | cytosol | - | - | -
PLCD | H2O + Phosphatidyl 1D myo inositol → 1,2-Diacyl-sn-glycerol (dihexadecanoyl, n-C16:0) + H+ + 1D-myo-Inositol 1-phosphate | cytosol | - | - | -
PLIPA1E160 | H2O + Phosphatidylethanolamine (dihexadecanoyl, n-C16:0) → 2-Acyl-sn-glycero-3-phosphoethanolamine (n-C16:0) + H+ + Hexadecanoate (n-C16:0) | cytosol | 3.1.1.32 | - | -
PLIPA1E180 | H2O + Phosphatidylethanolamine (dioctadecanoyl, n-C18:0) → 2-Acyl-sn-glycero-3-phosphoethanolamine (n-C18:0) + H+ + Octadecanoate (n-C18:0) | cytosol | 3.1.1.32 | - | -
Fatty acid oxidation (octadecanoate) | ATP + 9 CoA + 8 FAD + 8 H2O + 8 NAD+ + Octadecanoate (n-C18:0) → 9 Acetyl-CoA + AMP + 8 FADH2 + 8 H+ + 8 NADH + Diphosphate | cytosol | - | - | -

Subsystem: Fatty Acid Metabolism